Exchange/demand reaction in Pantoea agglomerans IG1
Subsystem of AGORA 1.03 Pantoea agglomerans IG1, a genome-scale metabolic model of Pantoea agglomerans IG1. It holds 192 reactions and 103 genes.

reaction | equation | compartment | EC | gene rule | PMID
DM_atp_c_: Demand for ATP, Cytosolic | ATP + H2O => ADP + H+ + phosphate | cytosol | - | - | -
dreplication: DNA replication | => DNA replication | cytosol | - | g.24285.CDS.2669 and g.24285.CDS.802 and unknown gene and g.24285.CDS.3089 and g.24285.CDS.4054 and unknown gene and g.24285.CDS.3428 and unknown genes and g.24285.CDS.3733 and g.24285.CDS.1993 and g.24285.CDS.2841 and g.24285.CDS.4400 and unknown genes and g.24285.CDS.1768 and g.24285.CDS.2155 and g.24285.CDS.2109 and g.24285.CDS.2998 and g.24285.CDS.2110 and unknown gene and (g.24285.CDS.3717 or g.24285.CDS.2071) and g.24285.CDS.3165 | -
pbiosynthesis: Protein biosynthesis | => Protein biosynthesis | cytosol | - | g.24285.CDS.4276 and g.24285.CDS.4194 and g.24285.CDS.4030 and g.24285.CDS.3670 and g.24285.CDS.3555 and g.24285.CDS.1765 and g.24285.CDS.4283 and g.24285.CDS.3038 and g.24285.CDS.3169 and g.24285.CDS.446 and g.24285.CDS.3196 and g.24285.CDS.3792 and g.24285.CDS.2944 and g.24285.CDS.4224 and g.24285.CDS.3025 and g.24285.CDS.3761 and g.24285.CDS.3281 and g.24285.CDS.391 and g.24285.CDS.3659 and g.24285.CDS.3887 and g.24285.CDS.2167 and g.24285.CDS.3949 and g.24285.CDS.3121 and g.24285.CDS.551 and g.24285.CDS.1986 and g.24285.CDS.3630 and g.24285.CDS.4301 and g.24285.CDS.3491 and g.24285.CDS.35 and g.24285.CDS.2994 and g.24285.CDS.2650 and g.24285.CDS.3548 and g.24285.CDS.3443 and g.24285.CDS.3173 and unknown gene and g.24285.CDS.3302 and g.24285.CDS.3268 and g.24285.CDS.3421 and unknown gene and g.24285.CDS.4323 and g.24285.CDS.919 and g.24285.CDS.3616 and g.24285.CDS.3908 and (g.24285.CDS.3955 or g.24285.CDS.2421) and g.24285.CDS.3583 and g.24285.CDS.4060 and g.24285.CDS.2360 and g.24285.CDS.3043 and g.24285.CDS.4055 and g.24285.CDS.3874 and g.24285.CDS.3806 and g.24285.CDS.3573 and g.24285.CDS.2014 and g.24285.CDS.3798 and g.24285.CDS.3687 and unknown gene and g.24285.CDS.571 and g.24285.CDS.692 and g.24285.CDS.780 and g.24285.CDS.934 and g.24285.CDS.2032 and g.24285.CDS.4090 and g.24285.CDS.2681 and g.24285.CDS.3298 and g.24285.CDS.2330 and g.24285.CDS.3322 and g.24285.CDS.4188 and g.24285.CDS.3644 and g.24285.CDS.2423 and g.24285.CDS.1809 and g.24285.CDS.3663 and g.24285.CDS.3534 and g.24285.CDS.2863 and g.24285.CDS.3154 and g.24285.CDS.2874 and g.24285.CDS.3021 and g.24285.CDS.1666 | -
rtranscription: RNA transcription | => RNA transcription | cytosol | - | g.24285.CDS.2564 and g.24285.CDS.774 and g.24285.CDS.4193 and unknown gene and g.24285.CDS.3464 and g.24285.CDS.3162 and g.24285.CDS.2857 and g.24285.CDS.3453 and g.24285.CDS.4118 and g.24285.CDS.4426 and g.24285.CDS.2293 and unknown gene and g.24285.CDS.3945 | -
Boundary reactions, cytosol, leaves the system: 2-(Hydroxymethyl)phenol; 5-deoxyribose; 5-Methylthio-D-ribose; L-homocysteine.
Boundary reactions, cytosol, both ways: 4,5-dihydroxy-2,3-pentanedione; Produced biomass.
Boundary reactions, extracellular space, both ways: (S)-propane-1,2-diol; meso-2,6-Diaminoheptanedioate; 2-Dehydro-3-deoxy-D-gluconate; 2-Hydroxyphenylacetate; L-dopa; 3-methyl-2-oxopentanoate; 5-hydroxy-L-tryptophan; L-cysteate(1-); acetate; acetaldehyde; N-acetyl-D-glucosamine; (R)-Acetoin; Adenosine; Adenosylcobalamin; 2-Oxoglutarate; D-alanine; L-alanine; L-alanyl-L-aspartate; L-alanyl-L-glutamine; L-alanyl-L-glutamate; L-alanylglycine; L-alanyl-L-histidine; L-alanyl-L-leucine; L-alanyl-L-threonine; Allantoin; L-arabinose; Arbutin; L-argininium(1+); L-asparagine; L-aspartate(1-); butanesulfonate; calcium(2+); Cob(I)alamin; Cob(II)alamin; Cadmium; cellobiose; L-cysteinylglycine; Choline; Citrate; Chloride; carbon dioxide; Co2+; cytosine; Cu2+; Cyanate; L-cysteine; Cytidine; 2-deoxyadenosine; Deoxycytidine; Deoxyguanosine; Diacetyl; Deoxyinosine; dopaminium(1+); 2-deoxy-D-ribose; Deoxyuridine; etha; ethanesulfonate; ethanol; Fe2+; Fe3+; Ferrichrome; Folate; Formate; D-Fructose; L-Fucose 1-phosphate; Fumarate; D-Glucose 6-phosphate; D-Galactose; D-Galactarate; D-Galactonate; galactitol; D-Galacturonate; D-Glucosamine; glycolaldehyde; D-glucose; D-gluconate; D-glucarate(2-); D-glucuronate; L-glutamine; L-glutamate(1-); Glycine; Glycyl-L-asparagine; Glycyl-L-aspartate; glycine betaine; Glycerol; Glycerol 3-phosphate; Gly-Cys; Glycyl-L-glutamine; Glycyl-L-glutamate; Glycylleucine; Glycyl-L-methionine; Glycylphenylalanine; Glycylproline; Glycyl-L-tyrosine; Guanosine; Reduced glutathione; Guanine; proton; Water; Hydrogen sulfide; Hexadecanoate (n-C16:0); hexanesulfonate; Hg2+; L-histidine; histamium; Hypoxanthine; L-isoleucine; myo-inositol; Inosine; Isethionic acid; potassium; (R)-lactate; (S)-lactate; L-leucine; L-lysinium(1+); (S)-malate(2-); Maltose; Maltohexaose; maltotriose; D-Mannose; D-Mannose 6-phosphate; D-Methionine; L-methionine; L-methionyl-L-alanine; L-methionine-R-sulfoxide; L-Methionine Sulfoxide; magnesium; Mn2+; D-Mannitol; 3-(n-Morpholino)Propanesulfonic Acid; Menaquinone 7; methanesulfonate; Sodium; Nicotinate; Ammonium; NMN; Nitrite; Nitrate; O2; octadecanoate (n-C18:0); Ornithine; Lead; L-phenylalanine; hydrogenphosphate; (R)-Pantothenate; propionate; Diphosphate; Phenylpropanoate; L-proline; Putrescine.
Boundary reactions, extracellular space, both ways: Pyridoxamine; Pyridoxal; Pyridoxine; D-ribose; L-Rhamnose; Salicin; D-glucitol; D-serine; L-serine; Sulfite; sulfate; Spermidine; serotonin(1+); Succinate; Sucrose; sulfoacetate; Taurine; Thiamin; L-threonine; Thymidine; Trehalose; L-tryptophan; tryptaminium; thiosulfate(2-); tetradecanoate (n-C14:0); tyraminium; L-tyrosine; uracil; Uridine; L-valine; aldehydo-D-xylose; Zinc.